KBase model GCF_000510265.1, a genome-scale metabolic model of Candidatus Endolissoclinum faulkneri L5: subsystems with one or two reactions
The model file names no subsystems; reactions are grouped by the subsystem or pathway that their identifiers have in BiGG, VMH, KEGG or MetaCyc, so a group may be only a fragment of its pathway.

1. L-lysine carboxy-lyase (cadaverine-forming), EC 4.1.1.18
   L-Lysine + H+ => CO2 + Cadaverine  (cytosol)
   Genes: P856_RS03350
2. 6-Amino-2-oxohexanoate cyclation
   2-Oxo-6-aminocaproate => H2O + H+ + delta1-Piperideine-2-carboxylate  (cytosol)
Subsystem: Lysine degradation

1. Sulfate adenyltransferase
   H2O + ATP + GTP + Sulfate <=> Phosphate + PPi + GDP + H+ + APS  (cytosol)
   Genes: P856_RS03495 and P856_RS03500
Subsystem: Cysteine Metabolism

1. diphosphate phosphohydrolase, EC 3.6.1.1
   H2O + PPi => 2 Phosphate + H+  (cytosol)
   Genes: P856_RS00200
Subsystem: (aminomethyl)phosphonate degradation

1. H2Ot5
   H2O [cytosol] => H2O [extracellular space]
Subsystem: Transport, Vacuolar

1. 1D-myo-Inositol 1-phosphate phosphohydrolase, EC 3.1.3.25
   H2O + Inositol 1-phosphate => Phosphate + L-Inositol  (cytosol)
   Genes: P856_RS02700
2. 1D-myo-Inositol 4-phosphate phosphohydrolase, EC 3.1.3.25
   H2O + Inositol 4-phosphate => Phosphate + L-Inositol  (cytosol)
   Genes: P856_RS02700
Subsystem: Inositol phosphate metabolism

1. dihydroorotic acid (menaquinone-8), EC 1.3.3.1
   S-Dihydroorotate + Menaquinone 8 => Orotate + Menaquinol 8  (cytosol)
   Genes: P856_RS01580
Subsystem: Purine and Pyrimidine Biosynthesis

1. D-Fructose-1,6-bisphosphate 1-phosphohydrolase, EC 3.1.3.11
   H2O + D-fructose-1,6-bisphosphate <=> Phosphate + D-fructose-6-phosphate  (cytosol)
   Genes: P856_RS03380
2. D-fructose-1,6-bisphosphate D-glyceraldehyde-3-phosphate-lyase (glycerone-phosphate-forming), EC 4.1.2.13
   D-fructose-1,6-bisphosphate <=> Glycerone-phosphate + Glyceraldehyde3-phosphate  (cytosol)
   Genes: P856_RS03820
Subsystem: Methane metabolism

1. acyl-CoA:sn-glycerol-3-phosphate 1-O-acyltransferase, EC 2.3.1.15
   Glycerol-3-phosphate + strcoa => CoA + 1-octadecanoyl-sn-glycerol 3-phosphate  (cytosol)
   Genes: P856_RS02425 and P856_RS03850
Subsystem: superpathway of phospholipid biosynthesis I (bacteria)

1. Sedoheptulose 1,7-bisphosphate D-glyceraldehyde-3-phosphate-lyase, EC 4.1.2.-, 4.1.2.13
   Sedoheptulose 1,7-bisphosphate <=> Glycerone-phosphate + D-Erythrose4-phosphate  (cytosol)
   Genes: P856_RS03820
2. D-Fructose 6-phosphate:D-glyceraldehyde-3-phosphate glycolaldehyde transferase, EC 2.2.1.1
   D-fructose-6-phosphate + Glyceraldehyde3-phosphate <=> D-Xylulose5-phosphate + D-Erythrose4-phosphate  (cytosol)
   Genes: P856_RS03570
Subsystem: Carbon fixation in photosynthetic organisms

1. Undecaprenyl-diphospho-N-acetylmuramoyl-(N-acetylglucosamine)-, EC 6.3.1.2
   ATP + NH3 + Undecaprenyl-diphospho-N-acetylmuramoyl-(N-acetylglucosamine)-L-alanyl-D-glutamyl-L-lysyl-D-alanyl-D-alanine => ADP + Phosphate + H+ + Undecaprenyl-diphospho-N-acetylmuramoyl-(N-acetylglucosamine)-L-alanyl-D-glutaminyl-L-lysyl-D-alanyl-D-alanine  (cytosol)
   Genes: P856_RS02210
Subsystem: Peptidoglycan Metabolism

1. acetyl-CoA:acetoacetyl-CoA C-acetyltransferase (thioester-hydrolysing, carboxymethyl-forming), EC 2.3.3.10, 4.1.3.5
   H2O + Acetyl-CoA + Acetoacetyl-CoA => CoA + H+ + HMG-CoA  (cytosol)
   Genes: P856_RS01230
Subsystem: Synthesis and degradation of ketone bodies

1. D-Alanine:2-oxoglutarate aminotransferase, EC 2.6.1.21
   2-Oxoglutarate + D-Alanine <=> Pyruvate + D-Glutamate  (cytosol)
   Genes: P856_RS02010
2. D-AlanineD-Alanine ligase (ADP-forming), EC 6.3.2.4
   ATP + 2 D-Alanine => ADP + Phosphate + H+ + Ala-Ala  (cytosol)
Subsystem: D-Alanine metabolism

1. Superoxide:superoxide oxidoreductase, EC 1.15.1.1
   2 H+ + 2 O2- => O2 + H2O2  (cytosol)
   Genes: P856_RS03580
Subsystem: superoxide radicals degradation

1. GTP 7,8-8,9-dihydrolase, EC 3.5.4.16
   H2O + GTP => Formate + H+ + 7,8-Dihydroneopterin 3'-triphosphate  (cytosol)
   Genes: P856_RS01755
2. 1,4-dihydroxy-2-naphthoate octaprenyltransferase, EC 2.5.1.74
   1-4-Dihydroxy-2-naphthoate + Farnesylfarnesylgeraniol => CO2 + PPi + 2-Demethylmenaquinol 8  (cytosol)
Subsystem: superpathway of chorismate metabolism

1. carbonate hydro-lyase (carbon-dioxide-forming), EC 4.2.1.1
   H+ + H2CO3 <=> H2O + CO2  (cytosol)
   Genes: P856_RS03125
Subsystem: Nitrogen metabolism

1. fumarate reductase, EC 1.3.99.1
   Fumarate + Menaquinol 8 <=> Succinate + Menaquinone 8  (cytosol)
   Genes: P856_RS02075 or (P856_RS02085 and P856_RS02080) or (P856_RS02070 and P856_RS02075)
2. fumarate reductase, EC 1.3.99.1
   Fumarate + 2-Demethylmenaquinol 8 <=> Succinate + 2-Demethylmenaquinone 8  (cytosol)
   Genes: P856_RS02075 or (P856_RS02085 and P856_RS02080) or (P856_RS02070 and P856_RS02075)
Subsystem: Citric Acid Cycle

1. NADH dehydrogenase (ubiquinone-8 & 3.5 protons), EC 1.6.5.3
   NADH [cytosol] + 4.5 H+ [cytosol] + Ubiquinone-8 [cytosol] <=> NAD [cytosol] + 3.5 H+ [extracellular space] + Ubiquinol-8 [cytosol]
   Genes: P856_RS01685 and P856_RS01690 and P856_RS01660 and P856_RS01680 and P856_RS01700 and P856_RS01695 and P856_RS01670 and P856_RS01705 and P856_RS01645 and P856_RS01665 and P856_RS01650 and P856_RS01655 and P856_RS01640 and P856_RS01675
Subsystem: Oxidoreduction of electron transfer metabolites

1. Farnesyl diphosphate:Isopentenyl diphosphate farnesyl cistransferase, EC 2.5.1.-
   Isopentenyldiphosphate + Farnesyldiphosphate => PPi + H+ + trans,trans,cis-Geranylgeranyl diphosphate  (cytosol)
   Genes: P856_RS02295
Subsystem: rubber biosynthesis

1. L-cysteinylglycine dipeptidase, EC 3.4.11.1, 3.4.11.2, 3.4.11.23
   H2O + Cys-Gly <=> Glycine + L-Cysteine  (cytosol)
   Genes: P856_RS03520 or P856_RS02545
2. glutathione gamma-glutamylaminopeptidase, EC 2.3.2.2, 3.4.19.13
   L-Glutamate + Cys-Gly => H2O + GSH  (cytosol)
Subsystem: Glutathione metabolism

1. F(1)-ATPase, EC 3.6.3.14, 7.1.2.2
   ADP [cytosol] + Phosphate [cytosol] + 4 H+ [extracellular space] <=> H2O [cytosol] + ATP [cytosol] + 3 H+ [cytosol]
   Genes: P856_RS01910 and P856_RS01915 and P856_RS01925 and P856_RS01930 and P856_RS01920
Subsystem: ATP biosynthesis

1. UDP-N-acetyl-D-glucosamine:undecaprenyl-phosphate N-acetyl-D-glucosamine phosphotransferase, EC 2.7.8.33
   UDP-N-acetylglucosamine + Undecaprenylphosphate <=> UMP + Undecaprenyl diphospho N-acetyl-glucosamine  (cytosol)
   Genes: P856_RS03295
Subsystem: enterobacterial common antigen biosynthesis

1. fumarate reductase complex (i.e. FRD, involved in anaerobic respiration, repressed in aerobic respiration), EC 1.3.5.1, 1.3.99.1
   Succinate + Ubiquinone-8 <=> Fumarate + Ubiquinol-8  (cytosol)
   Genes: P856_RS02075 or (P856_RS02085 and P856_RS02080) or (P856_RS02070 and P856_RS02075)
Subsystem: aerobic respiration I (cytochrome c)

1. Succinate:(acceptor) oxidoreductase, EC 1.3.99.1
   Fumarate + FADH2 => FAD + Succinate + H+  (cytosol)
   Genes: P856_RS02085 or P856_RS02080 or (P856_RS02070 and P856_RS02075)
Subsystem: Carbon fixation pathways in prokaryotes

1. 2-Oxoglutarate dehydrogenase complex, EC 1.2.1.M9, 1.2.4.2, 1.8.1.4
   NAD + CoA + 2-Oxoglutarate <=> NADH + CO2 + Succinyl-CoA  (cytosol)
   Genes: P856_RS03875 or P856_RS03885 or P856_RS03880
Subsystem: superpathway of cytosolic glycolysis (plants), pyruvate dehydrogenase and TCA cycle

1. potassium transport out via proton antiport, EC 2.A.37.-.-
   H+ [extracellular space] + K+ [cytosol] <=> H+ [cytosol] + K+ [extracellular space]
   Genes: P856_RS03590 or P856_RS03655
Subsystem: Channel-type facilitator

1. adenylate kinase (Inorganic triphosphate)
   AMP + Triphosphate <=> ADP + PPi  (cytosol)
   Genes: P856_RS00615
Subsystem: Nucleotide Metabolism

1. (S)-dihydroorotate:quinone oxidoreductase, EC 1.3.3.1, 1.3.5.2
   S-Dihydroorotate + Ubiquinone-8 => Orotate + Ubiquinol-8  (cytosol)
   Genes: P856_RS01580
Subsystem: superpathway of histidine, purine, and pyrimidine biosynthesis

1. (S)-3-Hydroxybutanoyl-CoA hydro-lyase, EC 4.2.1.-, 4.2.1.17, 4.2.1.55
   (S)-3-Hydroxybutyryl-CoA <=> H2O + Crotonyl-CoA  (cytosol)
   Genes: P856_RS03940
2. Acetyl-CoA:acetyl-CoA C-acetyltransferase, EC 2.3.1.9
   2 Acetyl-CoA => CoA + Acetoacetyl-CoA  (cytosol)
Subsystem: Fatty Acid Degradation

1. D-Mannose 6-phosphate 1,6-phosphomutase, EC 5.4.2.8
   D-mannose-6-phosphate <=> D-Mannose1-phosphate  (cytosol)
   Genes: P856_RS00415
Subsystem: Fructose and mannose metabolism

1. D-Glyceraldehyde:NAD+ oxidoreductase, EC 1.2.1.3
   H2O + NAD + D-Glyceraldehyde => NADH + 2 H+ + Glycerate  (cytosol)
   Genes: P856_RS03165
2. ATP:glycerol 3-phosphotransferase, EC 2.7.1.30
   ATP + Glycerol => ADP + H+ + Glycerol-3-phosphate  (cytosol)
Subsystem: Glycerolipid metabolism

1. L-Phenylalanine:2-oxoglutarate aminotransferase, EC 2.6.1.1, 2.6.1.5, 2.6.1.57
   2-Oxoglutarate + L-Phenylalanine <=> L-Glutamate + Phenylpyruvate  (cytosol)
   Genes: P856_RS02090
Subsystem: Phenylalanine metabolism

1. UDPglucose:D-glucose-6-phosphate 1-alpha-D-glucosyltransferase, EC 2.4.1.15
   UDP + Trehalose 6-phosphate => UDP-glucose + D-glucose-6-phosphate  (cytosol)
Subsystem: trehalose biosynthesis I

1. D-glucose transport in via proton symport
   D-Glucose [extracellular space] + H+ [extracellular space] => D-Glucose [cytosol] + H+ [cytosol]
Subsystem: 1,3-propanediol biosynthesis (engineered)

1. acyl-coenzyme A ligase, EC 6.2.1.3
   ATP + CoA + Myristic acid => PPi + AMP + H+ + Myristoyl-CoA  (cytosol)
Subsystem: long-chain fatty acid activation

1. 4-hydroxybenzoate,NADPH:oxygen oxidoreductase (3-hydroxylating), EC 1.14.13.2, 1.14.13.33
   H2O + NADP + Protocatechuate => NADPH + O2 + H+ + 4-Hydroxybenzoate  (cytosol)
2. 3,4-dihydroxybenzoate carboxy-lyase (catechol-forming), EC 4.1.1.63
   H+ + Protocatechuate => CO2 + Catechol  (cytosol)
Subsystem: Benzoate degradation

1. L-Serine hydro-lyase (adding homocysteine), EC 4.2.1.22
   L-Serine + Homocysteine => H2O + Cystathionine  (cytosol)
Subsystem: Methionine Metabolism

1. alpha,alpha-Trehalose-6-phosphate phosphoglucohydrolase, EC 3.2.1.122, 3.2.1.93
   D-Glucose + D-glucose-6-phosphate => H2O + Trehalose 6-phosphate  (cytosol)
Subsystem: Starch and sucrose metabolism

1. Anthranilate,NADPH:oxygen oxidoreductase (1,2-hydroxylating, deaminating, decarboxylating), EC 1.14.12.1
   NADP + CO2 + NH3 + Catechol => NADPH + O2 + 3 H+ + Anthranilate  (cytosol)
2. (S)-2-Hydroxy-2-(4-hydroxyphenyl)acetate:oxygen 1-oxidoreductase, EC 1.1.3.19
   CO2 + H2O2 + p-Hydroxybenzaldehyde => O2 + H+ + (S)-4-Hydroxymandelate  (cytosol)
Subsystem: Aminobenzoate degradation

1. diaminopimelate dehydrogenase
   NADPH + NH3 + 2 H+ + tetrahydrodipicolinate => NADP + meso-2,6-Diaminopimelate  (cytosol)
Subsystem: Threonine and Lysine Metabolism

1. heptosyltransferase I (LPS core synthesis), EC 2.4.-.-
   3 H+ + kdo2-lipid a + ADP-L-glycero-D-manno-heptose => ADP + heptosyl-kdo2-lipidA  (cytosol)
2. heptosyltransferase II (LPS core synthesis), EC 2.-.-.-
   ADP-L-glycero-D-manno-heptose + heptosyl-kdo2-lipidA => ADP + heptosyl-heptosyl-kdo2-lipidA  (cytosol)
Subsystem: Lipid A-core biosynthesis (E. coli K-12)

1. trans-hexaprenyltranstransferase, EC 2.5.1.-, 2.5.1.30
   Isopentenyldiphosphate + all-trans-Hexaprenyl diphosphate => PPi + H+ + all-trans-Heptaprenyl diphosphate  (cytosol)
Subsystem: Teichoic acid biosynthesis

1. D-arabinose-5-phosphate aldose-ketose-isomerase, EC 5.3.1.13
   D-Ribulose5-phosphate => D-Arabinose5-phosphate  (cytosol)
Subsystem: superpathway of (Kdo)2-lipid A biosynthesis

1. L-Aspartate-4-semialdehyde hydro-lyase (adding pyruvate and cyclizing), EC 4.2.1.52
   Pyruvate + L-Aspartate4-semialdehyde => 2 H2O + H+ + Dihydrodipicolinate  (cytosol)
Subsystem: L-lysine biosynthesis I

1. acyl-CoA dehydrogenase (isovaleryl-CoA), EC 1.3.99.10
   NADH + H+ + Dimethylacryloyl-CoA => NAD + Isovaleryl-CoA  (cytosol)
2. 3-isopropylmalate dehydrogenase
   NAD + 2-Isopropylmalate => NADH + CO2 + 4MOP  (cytosol)
Subsystem: Valine, leucine, and isoleucine metabolism

1. 4-hydroxyphenylpyruvate:oxygen oxidoreductase (decarboxylating), EC 1.13.11.46
   CO2 + (S)-4-Hydroxymandelate => O2 + p-hydroxyphenylpyruvate  (cytosol)
Subsystem: Biosynthesis of vancomycin group antibiotics

1. 2-Oxobutanoate dehydrogenase, cytosolic, EC 1.2.1.M8
   NAD + CoA + 2-Oxobutyrate => NADH + CO2 + Propionyl-CoA  (cytosol)
Subsystem: 2-oxobutanoate degradation I

1. b-ketoacyl synthetase (n-C14:0)
   12 NADPH + Acetyl-CoA + 17 H+ + 6 Malonyl-CoA => 5 H2O + 12 NADP + 7 CoA + 6 CO2 + Myristic acid  (cytosol)
Subsystem: Lipids

1. ketol-acid reductoisomerase (2-Acetolactate), EC 1.1.1.86
   NADPH + H+ + 2-Aceto-2-hydroxybutanoate => NADP + 2,3-Dihydroxy-3-methylvalerate  (cytosol)
Subsystem: superpathway of branched chain amino acid biosynthesis

1. calcium transport in/out via proton antiporter, EC 2.A.19.-.-
   Ca2+ [extracellular space] + H+ [cytosol] => Ca2+ [cytosol] + H+ [extracellular space]
Subsystem: Transport, extracellular

1. Fatty acid biosynthesis (n-C18:0)
   16 NADPH + 15 H+ + Acetoacetyl-ACP + 7 Malonyl-acyl-carrierprotein- => 8 H2O + 16 NADP + 7 CO2 + 7 ACP + Octadecanoyl-ACP  (cytosol)
Subsystem: Fatty acid synthesis